A KEGG organism pathway
Organism: Leptotrichia sp. oral taxon 847 (Prokaryotes > Bacteria > Fusobacteriota > Leptotrichia)
The steps and any description are KEGG's general ones. This genome's genes are matched to them by orthology.
Only part of this genome's gene assignments is listed here.

Reactions:
- L-Aspartate => L-Asparagine. ATP + L-Aspartate + Ammonia <=> AMP + Diphosphate + L-Asparagine (R00483, EC 6.3.1.1). Catalysed by aspartate--ammonia ligase: AXF11_02270.
- Glycine <=> L-Serine. 5,10-Methylenetetrahydrofolate + Glycine + H2O <=> Tetrahydrofolate + L-Serine (R00945, EC 2.1.2.1). Catalysed by glycine hydroxymethyltransferase: glyA (AXF11_01385).

The pathway described above: Cyanoamino acid metabolism - Leptotrichia sp. oral taxon 847
KEGG pathway lot00460
Class: Metabolism > Metabolism of other amino acids
